Pseudomonas_aeruginosa_RSW8_SEED_model (liaochen1988/Source_code_for_Pseudomonas_Metabolomics_Paper): Nitrogen metabolism
Organism: Pseudomonas aeruginosa
5 reactions and 5 genes.
The model file names no subsystems; reactions are grouped by the subsystem or pathway that their identifiers have in BiGG, VMH, KEGG or MetaCyc, so a group may be only a fragment of its pathway.

- NADH + H+ + 2 NO <-> H2O + NAD + Nitrous oxide in the cytosol_0. nitrous oxide NAD oxidoreductase (EC 1.7.1.14), encoded by fig|287.6647.peg.594 or fig|287.6647.peg.595.
- 3 NADH + 5 H+ + Nitrite -> 2 H2O + 3 NAD + NH3 in the cytosol_0. ammonium-hydroxide:NADP+ oxidoreductase (EC 1.6.6.-, 1.7.1.15, 1.7.1.4), encoded by fig|287.6647.peg.3948 and unknown gene and fig|287.6647.peg.3947.
- 3 NADPH + 5 H+ + Nitrite -> 2 H2O + 3 NADP + NH3 in the cytosol_0. Nitrite reductase NADPH (EC 1.7.1.4), encoded by fig|287.6647.peg.3947 or fig|287.6647.peg.3948.
- H+ + H2CO3 + Cyanate <-> CO2 + Carbamate in the cytosol_0. Cyanate C-N-lyase (EC 4.2.1.104), encoded by fig|287.6647.peg.3561.
- 2 H+ + Carbamate <-> CO2 + NH3 in the cytosol_0. carbamate hydro-lyase (EC 3.5.1.110, 4.2.1.104), encoded by fig|287.6647.peg.3561.

Genes: fig|287.6647.peg.594, fig|287.6647.peg.595, fig|287.6647.peg.3948, fig|287.6647.peg.3947, fig|287.6647.peg.3561